EMBL GEMs Eubacterium pyruvativorans i6: Inorganic Ion Transport and Metabolism
Organism: Eubacterium pyruvativorans i6
26 reactions and 14 genes.
The model file names no subsystems; reactions are grouped by the subsystem or pathway that their identifiers have in BiGG, VMH, KEGG or MetaCyc, so a group may be only a fragment of its pathway.

1. Chloride transport out via proton antiport (2:1) (periplasm) (CLt3_2pp)
   H+ [cytosol] + 2 Chloride [periplasm] -> 2 Chloride [cytosol] + H+ [periplasm]
   Genes: BLQ24_RS05530 [WP_090163516_1]

2. FMNH2-dependent monooxygenase (methanesulfonate) (FDMO2), EC 1.14.14.5
   Reduced FMN + Methanesulfonate + O2 -> Formaldehyde + FMN + H+ + H2O + Sulfite  (cytosol)

3. Magnesium (Mg+2) ABC transporter (ubtake, periplasm) (MG2uabcpp), EC 3.6.3.2
   ATP [cytosol] + H2O [cytosol] + Magnesium [periplasm] -> ADP [cytosol] + H+ [cytosol] + Magnesium [cytosol] + Phosphate [cytosol]
   Genes: mgtE [WP_090163105_1] or BLQ24_RS08895 [WP_090164607_1]

4. Ammonia reversible transport (periplasm) (NH4tpp)
   Ammonium [periplasm] <-> Ammonium [cytosol]
   Genes: none (spontaneous)

5. Nitrite transport in via proton symport, reversible (periplasm) (NO2t2rpp)
   H+ [periplasm] + Nitrite [periplasm] <-> H+ [cytosol] + Nitrite [cytosol]
   Genes: BLQ24_RS07815 [WP_090164387_1]

6. Phosphate reversible transport via symport (periplasm) (PIt2rpp)
   H+ [periplasm] + Phosphate [periplasm] <-> H+ [cytosol] + Phosphate [cytosol]

7. Cadmium (Cd+2) transport out via proton antiport (periplasm) (CD2t3pp)
   Cadmium [cytosol] + H+ [periplasm] -> H+ [cytosol] + Cadmium [periplasm]
   Genes: BLQ24_RS01550 [WP_090161956_1]

8. Cadmium (+2) transport in via permease (no H+) (CD2tpp)
   Cadmium [periplasm] -> Cadmium [cytosol]
   Genes: BLQ24_RS06055 [WP_090163711_1]

9. Cobalt (Co+2) transport out via proton antiport (periplasm) (COBALT2t3pp)
   Co2+ [cytosol] + H+ [periplasm] -> H+ [cytosol] + Co2+ [periplasm]
   Genes: BLQ24_RS01550 [WP_090161956_1]

10. Cobalt transport in via permease (no H+) (COBALT2tpp)
   Co2+ [periplasm] -> Co2+ [cytosol]
   Genes: BLQ24_RS06055 [WP_090163711_1]

11. Copper (Cu+2) ABC transporter (periplasm) (CU2abcpp), EC 3.6.3.4
   ATP [cytosol] + Cu2+ [cytosol] + H2O [cytosol] -> ADP [cytosol] + H+ [cytosol] + Phosphate [cytosol] + Cu2+ [periplasm]
   Genes: BLQ24_RS02395 [WP_090162286_1]

12. Copper transport in via permease (no H+) (CU2tpp)
   Cu2+ [periplasm] -> Cu2+ [cytosol]
   Genes: BLQ24_RS06055 [WP_090163711_1]

13. Iron (II) transport via ABC system (periplasm) (FE2abcpp)
   ATP [cytosol] + H2O [cytosol] + Fe2+ [periplasm] -> ADP [cytosol] + Fe2+ [cytosol] + H+ [cytosol] + Phosphate [cytosol]
   Genes: BLQ24_RS01815 [WP_090162066_1]

14. Iron (Fe+2) transport out via proton antiport (periplasm) (FE2t3pp)
   Fe2+ [cytosol] + H+ [periplasm] -> H+ [cytosol] + Fe2+ [periplasm]
   Genes: BLQ24_RS01550 [WP_090161956_1]

15. Iron (+2) transport in via permease (no H+) (FE2tpp)
   Fe2+ [periplasm] -> Fe2+ [cytosol]
   Genes: BLQ24_RS06055 [WP_090163711_1]

16. Potassium transport in via proton symport (periplasm) (Kt2pp)
   H+ [periplasm] + Potassium [periplasm] -> H+ [cytosol] + Potassium [cytosol]
   Genes: trkA [WP_090162629_1]

17. Potassium transport out via proton antiport (periplasm) (Kt3pp)
   Potassium [cytosol] + H+ [periplasm] -> H+ [cytosol] + Potassium [periplasm]
   Genes: BLQ24_RS01165 [WP_090161814_1]

18. Manganese (Mn+2) transport out via proton antiport (periplasm) (MN2t3pp)
   Mn2+ [cytosol] + H+ [periplasm] -> H+ [cytosol] + Mn2+ [periplasm]
   Genes: BLQ24_RS01550 [WP_090161956_1]

19. Manganese transport in via permease (no H+) (MN2tpp)
   Mn2+ [periplasm] -> Mn2+ [cytosol]
   Genes: BLQ24_RS06055 [WP_090163711_1]

20. Manganese Mn2 transport via ABC system periplasm (MNabc_1), EC 3.6.3.35
   ATP [cytosol] + H2O [cytosol] + Mn2+ [periplasm] -> ADP [cytosol] + H+ [cytosol] + Mn2+ [cytosol] + Phosphate [cytosol]
   Genes: BLQ24_RS02325 [WP_090162264_1] and BLQ24_RS02330 [WP_090162266_1] and BLQ24_RS02335 [WP_090162267_1]

21. Nickle (Ni+2) transport out via proton antiport (periplasm) (NI2t3pp)
   Nickel [cytosol] + H+ [periplasm] -> H+ [cytosol] + Nickel [periplasm]
   Genes: BLQ24_RS01550 [WP_090161956_1]

22. Nickel (+2) transport in via permease (no H+) (NI2tpp)
   Nickel [periplasm] -> Nickel [cytosol]

23. Zinc (Zn+2) ABC transporter, efflux (periplasm) (ZN2abcpp), EC 3.6.3.5
   ATP [cytosol] + H2O [cytosol] + Zinc [cytosol] -> ADP [cytosol] + H+ [cytosol] + Phosphate [cytosol] + Zinc [periplasm]
   Genes: BLQ24_RS04895 [WP_090163265_1]

24. Zinc transport in via permease (no H+) (ZN2tpp)
   Zinc [periplasm] -> Zinc [cytosol]
   Genes: BLQ24_RS06055 [WP_090163711_1]

25. Zinc (Zn+2) transport out via proton antiport (periplasm) (ZN2t3pp)
   Zinc [cytosol] + H+ [periplasm] -> H+ [cytosol] + Zinc [periplasm]
   Genes: BLQ24_RS01550 [WP_090161956_1]

26. Zinc (Zn+2) transport via ABC system (periplasm) (ZNabcpp), EC 3.6.3.5
   ATP [cytosol] + H2O [cytosol] + Zinc [periplasm] -> ADP [cytosol] + H+ [cytosol] + Phosphate [cytosol] + Zinc [cytosol]
   Genes: BLQ24_RS02325 [WP_090162264_1] and BLQ24_RS02330 [WP_090162266_1] and BLQ24_RS02335 [WP_090162267_1]